Gut microbiome atlas model msp_0909: genome-scale metabolic model of [Clostridium] sp. CAG:768 (metagenomic species pangenome msp_0909)
An automatically built model of a metagenomic species pangenome from the Human Gut Microbiome Atlas. It has no gene rules.

The model has 1300 reactions, 1272 metabolites and 0 genes. Metabolites by compartment: cytosol 1144, boundary 127, extracellularC 1.
The model file names no subsystems; reactions are grouped by the subsystem or pathway that their identifiers have in BiGG, VMH, KEGG or MetaCyc, so a group may be only a fragment of its pathway.

Subsystems (reactions, genes):
- Reactions with no subsystem: 370, 0
- Transport: 138, 0
- Exchange and demand reactions: 118, 0
- Purine metabolism: 64, 0
- Pyrimidine metabolism: 44, 0
- Fatty acid biosynthesis: 41, 0
- Cysteine and methionine metabolism: 23, 0
- Arginine and proline metabolism: 22, 0
- Amino sugar and nucleotide sugar metabolism: 21, 0
- Glycolysis / Gluconeogenesis: 17, 0
- Terpenoid backbone biosynthesis: 16, 0
- Aminoacyl-tRNA biosynthesis: 16, 0
- Nicotinate and nicotinamide metabolism: 15, 0
- Pentose phosphate pathway: 14, 0
- Pantothenate and CoA biosynthesis: 13, 0
- Starch and sucrose metabolism: 13, 0
- Porphyrin and chlorophyll metabolism: 13, 0
- Lysine biosynthesis: 13, 0
- Folate biosynthesis: 13, 0
- Phenylalanine, tyrosine and tryptophan biosynthesis: 13, 0
- Glycine, serine and threonine metabolism: 12, 0
- Lipopolysaccharide biosynthesis: 12, 0
- Riboflavin metabolism: 10, 0
- Glycerophospholipid metabolism: 10, 0
- Alanine, aspartate and glutamate metabolism: 9, 0
- Pyruvate metabolism: 9, 0
- Galactose metabolism: 9, 0
- Glycerolipid metabolism: 9, 0
- One carbon pool by folate: 9, 0
- Valine, leucine and isoleucine biosynthesis: 9, 0
- Peptidoglycan biosynthesis: 9, 0
- Drug metabolism - other enzymes: 9, 0
- Thiamine metabolism: 8, 0
- Valine, leucine and isoleucine degradation: 7, 0
- Glyoxylate and dicarboxylate metabolism: 6, 0
- Glutathione metabolism: 6, 0
- Fructose and mannose metabolism: 6, 0
- Streptomycin biosynthesis: 5, 0
- Sulfur metabolism: 5, 0
- Propanoate metabolism: 5, 0
- Biotin metabolism: 5, 0
- Butanoate metabolism: 5, 0
- Ubiquinone and other terpenoid-quinone biosynthesis: 5, 0
- Vitamin B6 metabolism: 5, 0
- Chloroalkane and chloroalkene degradation: 5, 0
- Carbon fixation in photosynthetic organisms: 4, 0
- Nitrogen metabolism: 4, 0
- Pentose and glucuronate interconversions: 4, 0
- Lysine degradation: 4, 0
- Primary bile acid biosynthesis: 4, 0
- Steroid hormone biosynthesis: 4, 0
- Phenylalanine metabolism: 3, 0
- D-Glutamine and D-glutamate metabolism: 3, 0
- Citrate cycle (TCA cycle): 3, 0
- beta-Alanine metabolism: 3, 0
- Histidine metabolism: 3, 0
- Sphingolipid metabolism: 3, 0
- Cyanoamino acid metabolism: 3, 0
- Tryptophan metabolism: 3, 0
- Ether lipid metabolism: 3, 0
- Lipoic acid metabolism: 3, 0
- D-Alanine metabolism: 2, 0
- Methane metabolism: 2, 0
- Synthesis and degradation of ketone bodies: 2, 0
- Ascorbate and aldarate metabolism: 2, 0
- Selenocompound metabolism: 2, 0
- Butirosin and neomycin biosynthesis: 2, 0
- Naphthalene degradation: 2, 0
- adenosylcobalamin biosynthesis II (aerobic): 2, 0
- Fatty Acid Degradation: 2, 0
- Biosynthesis of unsaturated fatty acids: 2, 0
- (aminomethyl)phosphonate degradation: 1, 0
- pyruvate fermentation to acetate and lactate I: 1, 0
- superoxide radicals degradation: 1, 0
- superpathway of chorismate metabolism: 1, 0
- superpathway of (Kdo)2-lipid A biosynthesis: 1, 0
- sedoheptulose bisphosphate bypass: 1, 0
- L-lysine biosynthesis I: 1, 0
- Taurine and hypotaurine metabolism: 1, 0
- Benzoate degradation: 1, 0
- superpathway of seleno-compound metabolism: 1, 0
- D-Arginine and D-ornithine metabolism: 1, 0
- lactose degradation II: 1, 0
- Tyrosine metabolism: 1, 0
- Chlorocyclohexane and chlorobenzene degradation: 1, 0
- poly(ribitol phosphate) wall teichoic acid biosynthesis I (B. subtilis): 1, 0
- Aminobenzoate degradation: 1, 0
- Limonene and pinene degradation: 1, 0
- Phenylpropanoid biosynthesis: 1, 0
- Biosynthesis of ansamycins: 1, 0
- colanic acid building blocks biosynthesis: 1, 0
- long-chain fatty acid activation: 1, 0
- N-Glycan biosynthesis: 1, 0
- Fatty acid elongation: 1, 0
- Salmonella enterica serotype O:4 O antigen biosynthesis (group B1): 1, 0
- Glycosphingolipid biosynthesis - ganglio series: 1, 0
- Penicillin and cephalosporin biosynthesis: 1, 0
- vancomycin resistance I: 1, 0
- Styrene degradation: 1, 0
- enterobacterial common antigen biosynthesis: 1, 0
- superpathway of cytosolic glycolysis (plants), pyruvate dehydrogenase and TCA cycle: 1, 0
- superpathway of fatty acid biosynthesis II (plant): 1, 0
- palmitate biosynthesis I (animals and fungi): 1, 0
- superpathway of branched chain amino acid biosynthesis: 1, 0
- spermine and spermidine degradation I: 1, 0
- superpathway of phospholipid biosynthesis I (bacteria): 1, 0
- Retinol metabolism: 1, 0
- sulfide oxidation III (persulfide dioxygenase): 1, 0
- ketogluconate metabolism: 1, 0
- ATP biosynthesis: 1, 0
- L-leucine degradation I: 1, 0

Biomass reaction Biomass_Bacteria: 54.613 H2O + 59.98 ATP + 0.001787 NAD + 4.5e-05 NADH + 0.000335 NADPH + 0.000112 NADP + 0.000168 CoA + 0.01128 NH3 + 0.000223 FAD + 0.000223 Pyridoxal phosphate + 0.000223 S-Adenosyl-L-methionine + 0.000279 Acetyl-CoA + 0.2557 L-Glutamate + 0.000223 Heme + 0.003008 Mn2+ + 0.5953 Glycine + 0.003008 Zn2+ + 0.4991 L-Alanine + 0.2091 GTP + 0.3334 L-Lysine + 0.2342 L-Aspartate + 0.000223 GSH + 0.00376 Sulfate + 0.2874 L-Arginine + 0.1298 CTP + 0.2557 L-Glutamine + 0.2097 L-Serine + 0.000223 TPP + 0.003008 Cu2+ + 0.1493 L-Methionine + 0.1401 UTP + 0.004512 Ca2+ + 0.05523 L-Tryptophan + 0.18 L-Phenylalanine + 0.134 L-Tyrosine + 3.1e-05 Malonyl-CoA + 9.8e-05 Succinyl-CoA + 0.08899 L-Cysteine + 0.000223 Tetrahydrofolate + 0.004512 Cl- + 0.4378 L-Leucine + 0.02481 dATP + 0.03327 Putrescine + 0.0921 L-Histidine + 0.000223 5-10-Methylenetetrahydrofolate + 0.2148 L-Proline + 0.2342 L-Asparagine + 0.003008 Co2+ + 0.4119 L-Valine + 0.2465 L-Threonine + 0.000223 10-Formyltetrahydrofolate + 0.000223 Chorismate + 0.000223 Riboflavin + 0.02561 dGTP + 0.007519 Mg + 0.006744 Spermidine + 0.2823 L-Isoleucine + 0.000223 5-Methyltetrahydrofolate + 0.02561 dCTP + 0.02481 TTP + 0.000223 Siroheme + 5.5e-05 Bactoprenyl diphosphate + 0.006767 Fe2+ + 0.006767 fe3 + 0.001345 two linked disacharide tripeptide murein units (uncrosslinked, middle of chain) + 0.000605 two disacharide linked murein units, tripeptide crosslinked tetrapeptide (A2pm->D-ala) (middle of chain) + 0.005381 two linked disacharide tetrapeptide murein units (uncrosslinked, middle of chain) + 0.005448 two disacharide linked murein units, tetrapeptide corsslinked tetrapeptide (A2pm->D-ala) (middle of chain) + 0.000673 three disacharide linked murein units (tetrapeptide crosslinked tetrapeptide (A2pm->D-ala) & tetrapeptide corsslinked tetrapeptide (A2pm->D-ala)) (middle of chain) => 59.81 ADP + 58.8062 Phosphate + 0.7498 PPi + 59.81 H+ + Biomass